Cardiolipin Biosynthesis CL(18:2(9Z,12Z)/16:1(9Z)/22:5(7Z,10Z,13Z,16Z,19Z)/18:1(9Z)) (PW300584)

Organism: Mus musculus
Category: Metabolic
Propagated by homology from PW218876

Description:
Cardiolipin (CL) is an important component of the inner mitochondrial membrane where it constitutes about 20% of the total lipid composition. It is essential for the optimal function of numerous enzymes that are involved in mitochondrial energy metabolism (Wikipedia). Cardiolipin biosynthesis occurs mainly in the mitochondria, but there also exists an alternative synthesis route for CDP-diacylglycerol that takes place in the endoplasmic reticulum. This second route may supplement this pathway. All membrane-localized enzymes are coloured dark green in the image. First, dihydroxyacetone phosphate (or glycerone phosphate) from glycolysis is used by the cytosolic enzyme glycerol-3-phosphate dehydrogenase [NAD(+)] to synthesize sn-glycerol 3-phosphate. Second, the mitochondrial outer membrane enzyme glycerol-3-phosphate acyltransferase esterifies an acyl-group to the sn-1 position of sn-glycerol 3-phosphate to form 1-acyl-sn-glycerol 3-phosphate (lysophosphatidic acid or LPA). Third, the enzyme 1-acyl-sn-glycerol-3-phosphate acyltransferase converts LPA into phosphatidic acid (PA or 1,2-diacyl-sn-glycerol 3-phosphate) by esterifying an acyl-group to the sn-2 position of the glycerol backbone. PA is then transferred to the inner mitochondrial membrane to continue cardiolipin synthesis. Fourth, magnesium-dependent phosphatidate cytidylyltransferase catalyzes the conversion of PA into CDP-diacylglycerol. Fifth, CDP-diacylglycerol--glycerol-3-phosphate 3-phosphatidyltransferase synthesizes phosphatidylglycerophosphate (PGP). Sixth, phosphatidylglycerophosphatase and protein-tyrosine phosphatase dephosphorylates PGP to form phosphatidylglycerol (PG). Last, cardiolipin synthase catalyzes the synthesis of cardiolipin by transferring a phosphatidyl group from a second CDP-diacylglycerol to PG. It requires a divalent metal cation cofactor.

Reactions among these elements:
1. Dihydroxyacetone phosphate + NADH => Glycerol 3-phosphate + NAD; enzyme: Glycerol-3-phosphate dehydrogenase [NAD(+)], cytoplasmic (Gpd1)
2. Linoleoyl-CoA + Glycerol 3-phosphate => Coenzyme A + LysoPA(18:2(9Z,12Z)/0:0); enzyme: Glycerol-3-phosphate acyltransferase (Gpam), glycerol-3-phosphate acyltransferase
3. LysoPA(18:2(9Z,12Z)/0:0) + Palmitoleyl-CoA => PA(18:2(9Z,12Z)/16:1(9Z)) + Coenzyme A; enzyme: 1-Acyl-sn-glycerol-3-phosphate acyltransferase epsilon (Agpat5)
4. Cytidine triphosphate + PA(18:2(9Z,12Z)/16:1(9Z)) => Pyrophosphate + CDP-DG(18:2(9Z,12Z)/16:1(9Z)); enzyme: Phosphatidate cytidylyltransferase 2 (Cds2)
5. CDP-DG(18:2(9Z,12Z)/16:1(9Z)) + Glycerol 3-phosphate => PGP(18:2(9Z,12Z)/16:1(9Z)) + Cytidine monophosphate; enzyme: CDP-diacylglycerol--glycerol-3-phosphate 3-phosphatidyltransferase, mitochondrial (Pgs1)

Proteins:
Glycerol-3-phosphate dehydrogenase [NAD(+)], cytoplasmic (Gpd1, P13707); Glycerol-3-phosphate dehydrogenase [NAD(+)], cytoplasmic (Gpd1, Q5DTS5); 1-Acyl-sn-glycerol-3-phosphate acyltransferase epsilon (Agpat5, Q9D1E8); 1-acyl-sn-glycerol-3-phosphate acyltransferase epsilon (Agpat5, Q8CGN6); Phosphatidate cytidylyltransferase 2 (Cds2, Q99L43); Phosphatidate cytidylyltransferase 2 (Cds2, Q6NSU1); CDP-diacylglycerol--glycerol-3-phosphate 3-phosphatidyltransferase, mitochondrial (Pgs1, Q8BHF7); CDP-diacylglycerol--glycerol-3-phosphate 3-phosphatidyltransferase, mitochondrial (Pgs1, Q8R4R7); Phosphatidylglycerophosphatase and protein-tyrosine phosphatase 1 (Ptpmt1, Q66GT5); Phosphatidylglycerophosphatase and protein-tyrosine phosphatase 1 (Ptpmt1, Q9D622); Glycerol-3-phosphate acyltransferase; Cardiolipin synthase

Genes in the diagram:
Gpam, Crls1

Metabolites:
CDP-DG(18:2(9Z,12Z)/16:1(9Z)); CDP-DG(22:5(7Z,10Z,13Z,16Z,19Z)/18:1(9Z)); Coenzyme A; Cytidine monophosphate; Cytidine triphosphate; Dihydroxyacetone phosphate; Glycerol 3-phosphate; Hydrogen Ion; Linoleoyl-CoA; LysoPA(18:2(9Z,12Z)/0:0); NAD; NADH; PA(18:2(9Z,12Z)/16:1(9Z)); Palmitoleyl-CoA; PG(16:0/16:0); PGP(18:2(9Z,12Z)/16:1(9Z)); Phosphate; Pyrophosphate; Water